AGORA2 Staphylococcus epidermidis NIH06004: Histidine metabolism
Organism: Staphylococcus epidermidis NIH06004
13 reactions and 19 genes.

- ATP + 5-Phospho-alpha-D-ribose 1-diphosphate => Diphosphate + 1-(5-Phosphoribosyl)-ATP in the cytosol. ATP phosphoribosyltransferase (EC 2.4.2.17), encoded by 1155134.3.519_1.peg or 1155134.3.520_2.peg.
- H2O + 1-(5-Phosphoribosyl)-ATP => H+ + Diphosphate + 1-(5-Phosphoribosyl)-AMP in the cytosol. phosphoribosyl-ATP pyrophosphatase (EC 3.6.1.31), encoded by 1155134.3.513_5_4.peg.
- H2O + 1-(5-Phosphoribosyl)-AMP => 1-(5-Phosphoribosyl)-5-[(5-phosphoribosylamino)methylideneamino]imidazole-4-carboxamide in the cytosol. phosphoribosyl-AMP cyclohydrolase (EC 3.5.4.19), encoded by 1155134.3.513_5_4.peg.
- 1-(5-Phosphoribosyl)-5-[(5-phosphoribosylamino)methylideneamino]imidazole-4-carboxamide <=> 5-[(5-phospho-1-deoxyribulos-1-ylamino)methylideneamino]-1-(5-phosphoribosyl)imidazole-4-carboxamide in the cytosol. 1-(5-phosphoribosyl)-5-[(5-phosphoribosylamino)methylideneamino)imidazole-4-carboxamide isomerase (EC 5.3.1.16), encoded by 1155134.3.515_6.peg.
- L-glutamine + 5-[(5-phospho-1-deoxyribulos-1-ylamino)methylideneamino]-1-(5-phosphoribosyl)imidazole-4-carboxamide => 5-Amino-1-(5-Phospho-D-ribosyl)imidazole-4-carboxamide + D-erythro-1-(Imidazol-4-yl)glycerol 3-phosphate + L-glutamate + H+ in the cytosol. Imidazole-glycerol-3-phosphate synthase (EC 2.4.2.-), encoded by 1155134.3.516_7.peg.
- D-erythro-1-(Imidazol-4-yl)glycerol 3-phosphate => H2O + 3-(Imidazol-4-yl)-2-oxopropyl phosphate in the cytosol. imidazoleglycerol-phosphate dehydratase (EC 4.2.1.19), encoded by 1155134.3.517_8.peg.
- N-Formimidoyl-L-glutamate + H2O + H+ => Formamide + L-glutamate in the cytosol. formimidoylglutamase (EC 3.5.3.8), encoded by HMPREF1389_RS11550 or HMPREF1389_RS06990.
- H2O + L-Histidinol + 2 NAD+ => 3 H+ + L-histidine + 2 NADH in the cytosol. histidinol dehydrogenase (EC 1.1.1.23), encoded by 1155134.3.518_15.peg.
- L-Histidinol + NAD+ <=> H+ + L-Histidinal + NADH in the cytosol. L-histidinol:NAD+ oxidoreductase, encoded by (HMPREF1389_RS09840 or WP_002456762.1) or (WP_002456762.1 or HMPREF1389_RS09840).
- H2O + L-Histidinal + NAD+ => 2 H+ + L-histidine + NADH in the cytosol. L-histidinal:NAD+ oxidoreductase, encoded by (WP_002456762.1 or HMPREF1389_RS09840) or (WP_002456762.1 or HMPREF1389_RS09840).
- H2O + imidazole-4-acetaldehyde + NAD+ => 2 H+ + imidazol-4-ylacetate + NADH in the cytosol. Imidazole Acetaldeyde Dehydrogenase (EC 1.2.1.3), encoded by WP_002469543.1 or HMPREF1389_RS01020 or EQW00_RS04095 or EQW00_RS04705 or HMPREF1389_RS01585 or WP_002456688.1.
- H2O + Indole-3-acetamide => indole-3-acetate + Ammonium in the cytosol. iad[c] amidohydrolase (EC 3.5.1.4), encoded by HMPREF1389_RS01715.
- H2O + N-Formyl-L-aspartate <=> L-aspartate + Formate in the cytosol. N-Formyl-L-aspartate amidohydrolase, encoded by HMPREF1389_RS01575.